Folate metabolism in Streptococcus agalactiae GB00891
Subsystem of AGORA2 Streptococcus agalactiae GB00891, a genome-scale metabolic model of Streptococcus agalactiae GB00891, version 2.01. It holds 29 reactions and 28 genes.

1. 4-amino-4-deoxychorismate synthase, EC 2.6.1.85
   chorismate + L-glutamine → 4-amino-4-deoxychorismate + L-glutamate  (cytosol)
   Genes: 1154938.3.501_21.peg or 1154938.3.693_22.peg

2. 4-aminobenzoate synthase, EC 4.1.3.38
   4-amino-4-deoxychorismate → 4-Aminobenzoate + H+ + Pyruvate  (cytosol)
   Genes: 1154938.3.693_22.peg

3. dihydropteroate synthase, EC 2.5.1.15
   2-Amino-4-hydroxy-6-hydroxymethyl-7,8-dihydropteridine + 4-Aminobenzoate → Dihydropteroate + H2O  (cytosol)
   Genes: (SAG0347_RS112075 or folP [WP_000690157.1]) or aroA [WP_000772014.1]

4. dihydrofolate synthase, EC 6.3.2.12
   ATP + Dihydropteroate + L-glutamate → ADP + 7,8-Dihydrofolate + H+ + phosphate  (cytosol)
   Genes: 1154938.3.1751_11_19.peg

5. dihydrofolate reductase, EC 1.5.1.3
   7,8-Dihydrofolate + NADP+ ⇌ Folate + NADPH  (cytosol)
   Genes: SAG0347_RS114995 or QOR44_RS06445 [WP_000166043.1] or QOR44_RS08795 [WP_000358400.1]

6. Dihydrofolate Reductase, EC 1.5.1.3
   7,8-Dihydrofolate + H+ + NADPH ⇌ NADP+ + 5,6,7,8-Tetrahydrofolate  (cytosol)
   Genes: 1154938.3.1133_12.peg

7. 5-Formyltetrahydrofolate:L-glutamate N-formiminotransferase
   5-formyltetrahydrofolate(2-) + L-glutamate ⇌ H+ + N-Formyl-L-glutamate + 5,6,7,8-Tetrahydrofolate  (cytosol)
   Genes: SAG0347_RS111010 or fmt [WP_000163893.1]

8. TetrahydrofolateL-glutamate gamma-ligase (ADP-forming), EC 6.3.2.17
   ATP + L-glutamate + 5,6,7,8-Tetrahydrofolate → ADP + H+ + phosphate + Tetrahydrofolyl-[Glu](2)  (cytosol)
   Genes: 1154938.3.1751_11_19.peg

9. Formate-Tetrahydrofolate Ligase, EC 6.3.2.17
   ATP + Formate + 5,6,7,8-Tetrahydrofolate → 10-Formyltetrahydrofolate + ADP + phosphate  (cytosol)
   Genes: SAG0347_RS112355 or WP_000845311.1

10. Folylpolyglutamate Synthetase (10Fthf), EC 6.3.2.17
   10-Formyltetrahydrofolate + ATP + 4 L-glutamate → 10-formyltetrahydrofolate-[Glu](5) + ADP + 3 H2O + H+ + phosphate  (cytosol)
   Genes: (WP_000222111.1 or SAG0347_RS112065) and SAG0347_RS112065

11. Methenyltetrahydrofolate Cyclohydrolase, EC 3.5.4.9
   H2O + 5,10-Methenyltetrahydrofolate ⇌ 10-Formyltetrahydrofolate + H+  (cytosol)
   Genes: (SAG0347_RS112355 or WP_000845311.1) or (SAG0347_RS118205 and SAG0347_RS118205)

12. Glutamate formiminotransferase (EC 2.1.2.5) @ Glutamate formyltransferase
   5-Formiminotetrahydrofolate + L-glutamate ⇌ N-Formimidoyl-L-glutamate + H+ + 5,6,7,8-Tetrahydrofolate  (cytosol)
   Genes: SAG0347_RS111010 or fmt [WP_000163893.1]

13. Glycine Cleavage System, EC 2.1.2.10
   Glycine + NAD+ + 5,6,7,8-Tetrahydrofolate → CO2 + 5,10-Methylenetetrahydrofolate + NADH + Ammonium  (cytosol)
   Genes: WP_000685108.1 or SAG0347_RS115190

14. methylenetetrahydrofolate reductase NADPH2, EC 1.5.1.20
   5-Methyltetrahydrofolate + NADP+ ⇌ 2 H+ + 5,10-Methylenetetrahydrofolate + NADPH  (cytosol)
   Genes: SAG0347_RS119855

15. Methylenetetrahydrofolate Dehydrogenase (NADP), EC 1.5.1.5
   5,10-Methylenetetrahydrofolate + NADP+ ⇌ 5,10-Methenyltetrahydrofolate + NADPH  (cytosol)
   Genes: SAG0347_RS118205 and SAG0347_RS118205

16. aminomethyltransferase
   5-formyltetrahydrofolate(2-) + H+ ⇌ H2O + 5,10-Methenyltetrahydrofolate  (cytosol)
   Genes: SAG0347_RS115190 or WP_000685108.1

17. rxn03005
   N2-Formyl-N1-(5-phospho-D-ribosyl)glycinamide + 2 H+ + 5,6,7,8-Tetrahydrofolate ⇌ N1-(5-Phospho-D-ribosyl)glycinamide + H2O + 5,10-Methenyltetrahydrofolate  (cytosol)
   Genes: SAG0347_RS115190 or WP_000685108.1

18. dihydropteroate synthase, EC 2.5.1.15
   2-Amino-4-hydroxy-6-hydroxymethyl-7,8-dihydropteridine diphosphate + 4-Aminobenzoate → Dihydropteroate + Diphosphate  (cytosol)
   Genes: 1154938.3.1749.peg

19. alkaline phosphatase (Dihydroneopterin), EC 3.1.3.1
   7,8-dihydroneopterin 3-triphosphate(4-) + 3 H2O → Dihydroneopterin + 2 H+ + 3 phosphate  (cytosol)
   Genes: WP_000721266.1

20. dihydroneopterin aldolase, EC 4.1.2.25
   Dihydroneopterin → 2-Amino-4-hydroxy-6-hydroxymethyl-7,8-dihydropteridine + glycolaldehyde  (cytosol)
   Genes: 1154938.3.1748_7.peg

21. 2-amino-4-hydroxy-6-hydroxymethyldihydropteridine diphosphokinase, EC 2.7.6.3
   2-Amino-4-hydroxy-6-hydroxymethyl-7,8-dihydropteridine + ATP → 2-Amino-4-hydroxy-6-hydroxymethyl-7,8-dihydropteridine diphosphate + AMP + H+  (cytosol)
   Genes: 1154938.3.1747.peg

22. Meso-diaminopimelate D-dehydrogenase, EC 1.4.1.16
   meso-2,6-Diaminoheptanedioate + H2O + NADP+ ⇌ H+ + L-2-Amino-6-oxopimelate + NADPH + Ammonium  (cytosol)
   Genes: WP_000200442.1

23. Dihydroneopterin triphosphate pyrophosphatase, EC 3.6.1.-
   7,8-dihydroneopterin 3-triphosphate(4-) + H2O → Dihydroneopterin monophosphate + H+ + Diphosphate  (cytosol)

24. Dihydroneopterin monophosphate dephosphorylase, EC 3.6.1.-
   Dihydroneopterin monophosphate + H2O → Dihydroneopterin + phosphate  (cytosol)

25. 5-Formethyltetrahydrofolate Cyclo-Ligase, EC 6.3.3.2
   5-formyltetrahydrofolate(2-) + ATP → ADP + 5,10-Methenyltetrahydrofolate + phosphate  (cytosol)
   Genes: SAG0347_RS115520 or WP_000412418.1

26. GTP 7, 8-8, 9-Dihydrolase, EC 3.5.4.16
   GTP + H2O → Formamidopyrimidine nucleoside triphosphate  (cytosol)
   Genes: SAG0347_RS112070

27. Formamidopyrimidine Nucleoside Triphosphate 7, 8-8, 9-Dihydrolase, EC 3.5.4.16
   Formamidopyrimidine nucleoside triphosphate + H2O → 2,5-Diaminopyrimidine nucleoside triphosphate + Formate + H+  (cytosol)
   Genes: SAG0347_RS112070

28. GTP 7, 8-8, 9-Dihydrolase, EC 3.5.4.16
   2,5-Diaminopyrimidine nucleoside triphosphate → 2,5-Diamino-6-(5-triphosphoryl-3,4-trihydroxy-2-oxopentyl)- amino-4-oxopyrimidine  (cytosol)
   Genes: SAG0347_RS112070

29. 2-Amino-4-Hydroxy-6- (Erythro-1, 2, 3-Trihydroxypropyl) Dihydropteridine Triphosphate 7, 8-8, 9-Dihydrolase, EC 3.5.4.16
   7,8-dihydroneopterin 3-triphosphate(4-) + H2O → 2,5-Diamino-6-(5-triphosphoryl-3,4-trihydroxy-2-oxopentyl)- amino-4-oxopyrimidine  (cytosol)
   Genes: SAG0347_RS112070